Pathway: Metabolic pathways - Serratia grimesii (part 4 of 9)
KEGG pathway sgri01100
Organism: Serratia grimesii (Prokaryotes > Bacteria > Enterobacteria > Serratia)
Projected from a reference pathway through KEGG orthologs, so not all of it need apply to this organism.
Only part of this genome's gene assignments is listed here.

Glucuronate degradation, glucuronate => pyruvate + glyceraldehyde-3P (module M00061, complete in this genome)
4) 2-Dehydro-3-deoxy-D-gluconate <=> 2-Dehydro-3-deoxy-6-phospho-D-gluconate. ATP + 2-Dehydro-3-deoxy-D-gluconate <=> ADP + 2-Dehydro-3-deoxy-6-phospho-D-gluconate (R01541, EC 2.7.1.45). Catalysed by 2-dehydro-3-deoxygluconokinase: kdgK_1 (SGBXF1_00064), kdgK_3 (SGBXF1_04661).
5) 2-Dehydro-3-deoxy-6-phospho-D-gluconate <=> Pyruvate + D-Glyceraldehyde 3-phosphate. 2-Dehydro-3-deoxy-6-phospho-D-gluconate <=> D-Glyceraldehyde 3-phosphate + Pyruvate (R05605, EC 4.1.2.14). Catalysed by 2-dehydro-3-deoxyphosphogluconate aldolase / (4S)-4-hydroxy-2-oxoglutarate aldolase: eda_1 (SGBXF1_02815), eda_2 (SGBXF1_04441).

ADP-LDmanHep biosynthesis, sedoheptulose-7P => ADP-LDmanHep (module M00064, complete in this genome)
1) Sedoheptulose 7-phosphate <=> D-glycero-beta-D-manno-Heptose 7-phosphate (R05645, EC 5.3.1.28). Catalysed by D-sedoheptulose 7-phosphate isomerase: gmhA (SGBXF1_00871).
2) D-glycero-beta-D-manno-Heptose 7-phosphate <=> D-glycero-beta-D-manno-Heptose 1,7-bisphosphate. ATP + D-glycero-beta-D-manno-Heptose 7-phosphate <=> ADP + D-glycero-beta-D-manno-Heptose 1,7-bisphosphate (R05646, EC 2.7.1.167). Catalysed by D-beta-D-heptose 7-phosphate kinase / D-beta-D-heptose 1-phosphate adenosyltransferase: hldE (SGBXF1_04235).
3) D-glycero-beta-D-manno-Heptose 1,7-bisphosphate <=> D-glycero-beta-D-manno-Heptose 1-phosphate. D-glycero-beta-D-manno-Heptose 1,7-bisphosphate + H2O <=> D-glycero-beta-D-manno-Heptose 1-phosphate + Orthophosphate (R05647, EC 3.1.3.82). Catalysed by D-glycero-D-manno-heptose 1,7-bisphosphate phosphatase: gmhB (SGBXF1_03861).
4) D-glycero-beta-D-manno-Heptose 1-phosphate <=> ADP-D-glycero-beta-D-manno-heptose. ATP + D-glycero-beta-D-manno-Heptose 1-phosphate <=> Diphosphate + ADP-D-glycero-beta-D-manno-heptose (R05644, EC 2.7.7.70). Catalysed by D-beta-D-heptose 7-phosphate kinase / D-beta-D-heptose 1-phosphate adenosyltransferase: hldE.
5) ADP-D-glycero-beta-D-manno-heptose <=> ADP-L-glycero-beta-D-manno-heptose (R05176, EC 5.1.3.20). Catalysed by ADP-L-glycero-D-manno-heptose 6-epimerase: hldD (SGBXF1_04732).

Pantothenate biosynthesis, valine/L-aspartate => pantothenate (module M00119, complete in this genome)
1) L-Valine <=> 3-Methyl-2-oxobutanoic acid. Reaction R01214 (ilvE), as in step 5 of module M00019.
2) 3-Methyl-2-oxobutanoic acid <=> 2-Dehydropantoate. 5,10-Methylenetetrahydrofolate + 3-Methyl-2-oxobutanoic acid + H2O <=> Tetrahydrofolate + 2-Dehydropantoate (R01226, EC 2.1.2.11). Catalysed by 3-methyl-2-oxobutanoate hydroxymethyltransferase: panB (SGBXF1_04090).
3) 2-Dehydropantoate <=> (R)-Pantoate. (R)-Pantoate + NADP+ <=> 2-Dehydropantoate + NADPH + H+ (R02472, EC 1.1.1.169). Catalysed by 2-dehydropantoate 2-reductase: panE (SGBXF1_01002).
4) New starting compound: L-Aspartate <=> beta-Alanine. L-Aspartate <=> beta-Alanine + CO2 (R00489, EC 4.1.1.11). Catalysed by aspartate 1-decarboxylase: panD (SGBXF1_04092).
5) (R)-Pantoate + beta-Alanine <=> Pantothenate. ATP + (R)-Pantoate + beta-Alanine <=> AMP + Diphosphate + Pantothenate (R02473, EC 6.3.2.1). Catalysed by pantoate--beta-alanine ligase: panC (SGBXF1_04091).

Coenzyme A biosynthesis, pantothenate => CoA (module M00120, complete in this genome)
1) Pantothenate <=> D-4'-Phosphopantothenate. ATP + Pantothenate <=> ADP + D-4'-Phosphopantothenate (R03018, EC 2.7.1.33). Catalysed by type I pantothenate kinase: coaA (SGBXF1_00287).
2) D-4'-Phosphopantothenate <=> (R)-4'-Phosphopantothenoyl-L-cysteine. CTP + D-4'-Phosphopantothenate + L-Cysteine <=> CMP + Diphosphate + (R)-4'-Phosphopantothenoyl-L-cysteine (R04231, EC 6.3.2.5). Catalysed by phosphopantothenoylcysteine decarboxylase / phosphopantothenate---cysteine ligase: coaBC (SGBXF1_04751).
3) (R)-4'-Phosphopantothenoyl-L-cysteine <=> Pantetheine 4'-phosphate. (R)-4'-Phosphopantothenoyl-L-cysteine <=> Pantetheine 4'-phosphate + CO2 (R03269, EC 4.1.1.36). Catalysed by phosphopantothenoylcysteine decarboxylase / phosphopantothenate---cysteine ligase: coaBC.
4) Pantetheine 4'-phosphate <=> Dephospho-CoA. ATP + Pantetheine 4'-phosphate <=> Diphosphate + Dephospho-CoA (R03035, EC 2.7.7.3). Catalysed by pantetheine-phosphate adenylyltransferase: coaD (SGBXF1_04746).
5) Dephospho-CoA <=> CoA. ATP + Dephospho-CoA <=> ADP + CoA (R00130, EC 2.7.1.24). Catalysed by dephospho-CoA kinase: coaE (SGBXF1_00707).

Biotin biosynthesis, pimeloyl-ACP/CoA => biotin (module M00123, complete in this genome)
1) Pimeloyl-[acyl-carrier protein] <=> 8-Amino-7-oxononanoate. Pimeloyl-[acyl-carrier protein] + L-Alanine <=> 8-Amino-7-oxononanoate + Acyl-carrier protein + CO2 (R10124, EC 2.3.1.47). Catalysed by 8-amino-7-oxononanoate synthase: bioF_1 (SGBXF1_01253).
2) New starting compound: Pimeloyl-CoA <=> 8-Amino-7-oxononanoate. Pimeloyl-CoA + L-Alanine <=> 8-Amino-7-oxononanoate + CoA + CO2 (R03210, EC 2.3.1.47). Catalysed by 8-amino-7-oxononanoate synthase: bioF_1.
3) 8-Amino-7-oxononanoate <=> 7,8-Diaminononanoate. S-Adenosyl-L-methionine + 8-Amino-7-oxononanoate <=> S-Adenosyl-4-methylthio-2-oxobutanoate + 7,8-Diaminononanoate (R03231, EC 2.6.1.62). Catalysed by adenosylmethionine---8-amino-7-oxononanoate aminotransferase: bioA (SGBXF1_01251).
4) 7,8-Diaminononanoate <=> Dethiobiotin. ATP + 7,8-Diaminononanoate + CO2 <=> ADP + Orthophosphate + Dethiobiotin (R03182, EC 6.3.3.3). Catalysed by dethiobiotin synthetase: bioD1_1 (SGBXF1_01255), bioD1_2 (SGBXF1_02317).
5) Dethiobiotin <=> Biotin. Dethiobiotin + Sulfur donor + 2 S-Adenosyl-L-methionine + 2 e- + 2 H+ <=> Biotin + 2 L-Methionine + 2 5'-Deoxyadenosine (R01078, EC 2.8.1.6). Catalysed by biotin synthase: bioB (SGBXF1_01252).

Homoprotocatechuate degradation, homoprotocatechuate => 2-oxohept-3-enedioate (module M00533, complete in this genome)
1) 3,4-Dihydroxyphenylacetate <=> 2-Hydroxy-5-carboxymethylmuconate semialdehyde. 3,4-Dihydroxyphenylacetate + Oxygen <=> 2-Hydroxy-5-carboxymethylmuconate semialdehyde (R03303, EC 1.13.11.15). Catalysed by 3,4-dihydroxyphenylacetate 2,3-dioxygenase: hpcB (SGBXF1_00565).
2) 2-Hydroxy-5-carboxymethylmuconate semialdehyde <=> 5-Carboxymethyl-2-hydroxymuconate. 2-Hydroxy-5-carboxymethylmuconate semialdehyde + NAD+ + H2O <=> 5-Carboxymethyl-2-hydroxymuconate + NADH + H+ (R04418, EC 1.2.1.60). Catalysed by 5-carboxymethyl-2-hydroxymuconic-semialdehyde dehydrogenase: betB_1 (SGBXF1_00564).
3) 5-Carboxymethyl-2-hydroxymuconate <=> 5-Carboxy-2-oxohept-3-enedioate (R04379, EC 5.3.3.10). Catalysed by 5-carboxymethyl-2-hydroxymuconate isomerase: hpcD (SGBXF1_00566).
4) 5-Carboxy-2-oxohept-3-enedioate <=> 2-Hydroxyhepta-2,4-dienedioate. 5-Carboxy-2-oxohept-3-enedioate <=> 2-Hydroxyhepta-2,4-dienedioate + CO2 (R04380, EC 4.1.1.68). Catalysed by 5-oxopent-3-ene-1,2,5-tricarboxylate decarboxylase / 2-hydroxyhepta-2,4-diene-1,7-dioate isomerase: hpcE_1 (SGBXF1_00562), hpcE_2 (SGBXF1_00563).
5) 2-Hydroxyhepta-2,4-dienedioate <=> 2-Oxohept-3-enedioate. 2-Oxohept-3-enedioate <=> 2-Hydroxyhepta-2,4-dienedioate (R04134, EC 5.3.3.-). Catalysed by 5-oxopent-3-ene-1,2,5-tricarboxylate decarboxylase / 2-hydroxyhepta-2,4-diene-1,7-dioate isomerase: hpcE_1, hpcE_2.

Arginine succinyltransferase pathway, arginine => glutamate (module M00879, complete in this genome)
1) L-Arginine <=> N2-Succinyl-L-arginine. Succinyl-CoA + L-Arginine <=> CoA + N2-Succinyl-L-arginine (R00832, EC 2.3.1.109). Catalysed by arginine N-succinyltransferase: astA (SGBXF1_02894).
2) N2-Succinyl-L-arginine <=> N2-Succinyl-L-ornithine. N2-Succinyl-L-arginine + 2 H2O <=> N2-Succinyl-L-ornithine + CO2 + 2 Ammonia (R04189, EC 3.5.3.23). Catalysed by succinylarginine dihydrolase: astB (SGBXF1_02892).
3) N2-Succinyl-L-ornithine <=> N-Succinyl-L-glutamate 5-semialdehyde. N2-Succinyl-L-ornithine + 2-Oxoglutarate <=> N-Succinyl-L-glutamate 5-semialdehyde + L-Glutamate (R04217, EC 2.6.1.81). Catalysed by succinylornithine aminotransferase: astC (SGBXF1_02895).
4) N-Succinyl-L-glutamate 5-semialdehyde <=> N-Succinyl-L-glutamate. N-Succinyl-L-glutamate 5-semialdehyde + NAD+ + H2O <=> N-Succinyl-L-glutamate + NADH + H+ (R05049, EC 1.2.1.71). Catalysed by succinylglutamic semialdehyde dehydrogenase: astD (SGBXF1_02893).
5) N-Succinyl-L-glutamate <=> L-Glutamate. N-Succinyl-L-glutamate + H2O <=> L-Glutamate + Succinate (R00411, EC 3.5.1.96). Catalysed by succinylglutamate desuccinylase: astE (SGBXF1_02891).

Molybdenum cofactor biosynthesis, GTP => molybdenum cofactor (module M00880, complete in this genome)
1) GTP <=> (8S)-3',8-Cyclo-7,8-dihydroguanosine 5'-triphosphate. GTP + S-Adenosyl-L-methionine + Reduced acceptor <=> (8S)-3',8-Cyclo-7,8-dihydroguanosine 5'-triphosphate + 5'-Deoxyadenosine + L-Methionine + Acceptor (R09394, EC 4.1.99.22). Catalysed by GTP 3',8-cyclase: moaA (SGBXF1_01262).
2) (8S)-3',8-Cyclo-7,8-dihydroguanosine 5'-triphosphate <=> Precursor Z. (8S)-3',8-Cyclo-7,8-dihydroguanosine 5'-triphosphate + H2O <=> Precursor Z + Diphosphate (R11372, EC 4.6.1.17). Catalysed by cyclic pyranopterin monophosphate synthase: moaC (SGBXF1_01264).
3) Precursor Z <=> Molybdopterin. Precursor Z + 2 Thiocarboxy-[sulfur-carrier protein] <=> Molybdopterin + 2 Sulfur-carrier protein (R09395, EC 2.8.1.12). Catalysed by molybdopterin synthase catalytic subunit: moaE (SGBXF1_01266).
4) Molybdopterin <=> Adenylated molybdopterin. ATP + Molybdopterin <=> Diphosphate + Adenylated molybdopterin (R09726, EC 2.7.7.75). Catalysed by molybdopterin adenylyltransferase: moaB (SGBXF1_01263); molybdopterin adenylyltransferase: mog (SGBXF1_00628).
5) Adenylated molybdopterin <=> Molybdoenzyme molybdenum cofactor. Adenylated molybdopterin + Molybdate <=> Molybdoenzyme molybdenum cofactor + AMP + H2O (R09735, EC 2.10.1.1). Catalysed by molybdopterin molybdotransferase: moeA (SGBXF1_01512).

Pyrimidine degradation, uracil => 3-hydroxypropanoate (module M00939, complete in this genome)
1) Uracil <=> (Z)-3-Ureidoacrylate peracid. Uracil + Reduced FMN + Oxygen <=> (Z)-3-Ureidoacrylate peracid + FMN (R09936, EC 1.14.99.46). Catalysed by pyrimidine oxygenase: rutA (SGBXF1_01754); flavin reductase: rutF_2 (SGBXF1_01749).
2) (Z)-3-Ureidoacrylate peracid <=> (Z)-3-Peroxyaminoacrylate. (Z)-3-Ureidoacrylate peracid + H2O <=> (Z)-3-Peroxyaminoacrylate + Carbamate (R09947, EC 3.5.1.110). Catalysed by ureidoacrylate peracid hydrolase: rutB_1 (SGBXF1_01753).
3) (Z)-3-Peroxyaminoacrylate <=> Aminoacrylate (R09982). Catalysed by aminoacrylate peracid reductase: rutC_1 (SGBXF1_01751).
4) Aminoacrylate <=> 3-Oxopropanoate. Aminoacrylate + H2O <=> 3-Oxopropanoate + Ammonia (R09983, EC 3.5.1.-). Catalysed by aminoacrylate hydrolase: rutD (SGBXF1_01750).
5) 3-Oxopropanoate <=> 3-Hydroxypropanoate. 3-Hydroxypropanoate + NADP+ <=> 3-Oxopropanoate + NADPH + H+ (R09289, EC 1.1.1.-). Catalysed by 3-hydroxy acid dehydrogenase / malonic semialdehyde reductase: ydfG (SGBXF1_02323).

Adenine ribonucleotide biosynthesis, IMP => ADP,ATP (module M00049, complete in this genome)
1) IMP <=> N6-(1,2-Dicarboxyethyl)-AMP. GTP + IMP + L-Aspartate <=> GDP + Orthophosphate + N6-(1,2-Dicarboxyethyl)-AMP (R01135, EC 6.3.4.4). Catalysed by adenylosuccinate synthase: purA (SGBXF1_00378).
2) N6-(1,2-Dicarboxyethyl)-AMP <=> AMP. N6-(1,2-Dicarboxyethyl)-AMP <=> Fumarate + AMP (R01083, EC 4.3.2.2). Catalysed by adenylosuccinate lyase: purB.
3) AMP <=> ADP. ATP + AMP <=> 2 ADP (R00127, EC 2.7.4.3). Catalysed by adenylate kinase: adk (SGBXF1_01058).
4) ADP <=> ATP. ATP + NDP <=> ADP + Nucleoside triphosphate (R00331, EC 2.7.4.6). Catalysed by nucleoside-diphosphate kinase: ndk.

Polyamine biosynthesis, arginine => agmatine => putrescine => spermidine (module M00133, complete in this genome)
1) L-Arginine <=> Agmatine. L-Arginine <=> Agmatine + CO2 (R00566, EC 4.1.1.19). Catalysed by arginine decarboxylase: speA (SGBXF1_04074).
2) Agmatine <=> Putrescine. Agmatine + H2O <=> Putrescine + Urea (R01157, EC 3.5.3.11). Catalysed by agmatinase: speB (SGBXF1_04070), pah (SGBXF1_04150).
3) New starting compound: S-Adenosyl-L-methionine <=> S-Adenosylmethioninamine. Reaction R00178 (speD), as in step 2 of module M00034.
4) S-Adenosylmethioninamine + Putrescine <=> Spermidine. Reaction R01920 (speE_2), as in step 3 of module M00034.

CMP-KDO biosynthesis, ribulose-5P => CMP-KDO (module M00063, complete in this genome)
1) D-Ribulose 5-phosphate <=> D-Arabinose 5-phosphate. D-Arabinose 5-phosphate <=> D-Ribulose 5-phosphate (R01530, EC 5.3.1.13). Catalysed by arabinose-5-phosphate isomerase: kdsD (SGBXF1_04308).
2) D-Arabinose 5-phosphate <=> 3-Deoxy-D-manno-octulosonate 8-phosphate. 3-Deoxy-D-manno-octulosonate 8-phosphate + Orthophosphate <=> Phosphoenolpyruvate + D-Arabinose 5-phosphate + H2O (R03254, EC 2.5.1.55). Catalysed by 2-dehydro-3-deoxyphosphooctonate aldolase (KDO 8-P synthase): kdsA (SGBXF1_02024).
3) 3-Deoxy-D-manno-octulosonate 8-phosphate <=> 3-Deoxy-D-manno-octulosonate. 3-Deoxy-D-manno-octulosonate 8-phosphate + H2O <=> 3-Deoxy-D-manno-octulosonate + Orthophosphate (R03350, EC 3.1.3.45). Catalysed by 3-deoxy-D-manno-octulosonate 8-phosphate phosphatase (KDO 8-P phosphatase): kdsC (SGBXF1_04309).
4) 3-Deoxy-D-manno-octulosonate <=> CMP-3-deoxy-D-manno-octulosonate. CTP + 3-Deoxy-D-manno-octulosonate <=> Diphosphate + CMP-3-deoxy-D-manno-octulosonate (R03351, EC 2.7.7.38). Catalysed by 3-deoxy-manno-octulosonate cytidylyltransferase (CMP-KDO synthetase): kdsB (SGBXF1_01684).

Histidine degradation, histidine => N-formiminoglutamate => glutamate (module M00045, complete in this genome)
1) L-Histidine <=> Urocanate. L-Histidine <=> Urocanate + Ammonia (R01168, EC 4.3.1.3). Catalysed by histidine ammonia-lyase: hutH_1 (SGBXF1_00732), hutH_2 (SGBXF1_00737), hutH_3 (SGBXF1_02105).
2) Urocanate <=> 4-Imidazolone-5-propanoate. 4-Imidazolone-5-propanoate <=> Urocanate + H2O (R02914, EC 4.2.1.49). Catalysed by urocanate hydratase: hutU_1 (SGBXF1_00738), hutU_2 (SGBXF1_02107).
3) 4-Imidazolone-5-propanoate <=> N-Formimino-L-glutamate. 4-Imidazolone-5-propanoate + H2O <=> N-Formimino-L-glutamate (R02288, EC 3.5.2.7). Catalysed by imidazolonepropionase: hutI (SGBXF1_02095).
4) N-Formimino-L-glutamate <=> N-Formyl-L-glutamate. N-Formimino-L-glutamate + H2O <=> N-Formyl-L-glutamate + Ammonia (R02286, EC 3.5.3.13). Catalysed by formimidoylglutamate deiminase: SGBXF1_02097.
5) N-Formyl-L-glutamate <=> L-Glutamate. Reaction R00525.

Assimilatory sulfate reduction, sulfate => H2S (module M00176, complete in this genome)
1) Sulfate <=> Adenylyl sulfate. ATP + Sulfate <=> Diphosphate + Adenylyl sulfate (R00529, EC 2.7.7.4). Catalysed by sulfate adenylyltransferase subunit 1: cysN (SGBXF1_00748); sulfate adenylyltransferase subunit 2: cysD (SGBXF1_00747).
2) Adenylyl sulfate <=> 3'-Phosphoadenylyl sulfate. ATP + Adenylyl sulfate <=> ADP + 3'-Phosphoadenylyl sulfate (R00509, EC 2.7.1.25). Catalysed by adenylylsulfate kinase: cysC (SGBXF1_00749).
3) 3'-Phosphoadenylyl sulfate <=> Sulfite. Thioredoxin + 3'-Phosphoadenylyl sulfate <=> Thioredoxin disulfide + Sulfite + Adenosine 3',5'-bisphosphate (R02021, EC 1.8.4.8). Catalysed by phosphoadenosine phosphosulfate reductase: cysH (SGBXF1_00744).
4) Sulfite <=> Hydrogen sulfide. Hydrogen sulfide + 3 NADP+ + 3 H2O <=> Sulfite + 3 NADPH + 3 H+ (R00858, EC 1.8.1.2). Catalysed by sulfite reductase (NADPH) flavoprotein alpha-component: cysJ_2 (SGBXF1_00742); sulfite reductase (NADPH) hemoprotein beta-component: cysI (SGBXF1_00743).

Glycine cleavage system (module M00621, complete in this genome)
1) Glycine + Lipoylprotein <=> [Protein]-S8-aminomethyldihydrolipoyllysine + CO2 (R03425, EC 1.4.4.2). Catalysed by glycine cleavage system P protein (glycine dehydrogenase): gcvP_1 (SGBXF1_04014), gcvP_2 (SGBXF1_04147).
2) [Protein]-S8-aminomethyldihydrolipoyllysine + Tetrahydrofolate <=> Dihydrolipoylprotein + 5,10-Methylenetetrahydrofolate + Ammonia (R04125, EC 2.1.2.10). Catalysed by glycine cleavage system T protein (aminomethyltransferase): gcvT_1 (SGBXF1_04016), gcvT_2 (SGBXF1_04148).
3) Dihydrolipoylprotein <=> Lipoylprotein. Dihydrolipoylprotein + NAD+ <=> Lipoylprotein + NADH + H+ (R03815, EC 1.8.1.4). Catalysed by dihydrolipoyl dehydrogenase: lpdA, lpd.
4) From the substrate of step 2: Glycine + Tetrahydrofolate <=> Ammonia + 5,10-Methylenetetrahydrofolate. Glycine + Tetrahydrofolate + NAD+ <=> 5,10-Methylenetetrahydrofolate + Ammonia + CO2 + NADH + H+ (R01221, EC 1.4.1.27). Catalysed by glycine cleavage system P protein (glycine dehydrogenase): gcvP_1, gcvP_2; dihydrolipoyl dehydrogenase: lpdA, lpd; glycine cleavage system T protein (aminomethyltransferase): gcvT_1, gcvT_2; glycine cleavage system H protein: gcvH_1 (SGBXF1_04015), gcvH_2 (SGBXF1_04146).

Galactose degradation, Leloir pathway, galactose => alpha-D-glucose-1P (module M00632, complete in this genome)
1) D-Galactose <=> alpha-D-Galactose (R10619, EC 5.1.3.3). Catalysed by aldose 1-epimerase: galM (SGBXF1_01229).
2) alpha-D-Galactose <=> alpha-D-Galactose 1-phosphate. ATP + alpha-D-Galactose <=> ADP + alpha-D-Galactose 1-phosphate (R01092, EC 2.7.1.6). Catalysed by galactokinase: galK (SGBXF1_01230).
3) alpha-D-Galactose 1-phosphate + UDP-glucose <=> UDP-alpha-D-galactose + D-Glucose 1-phosphate. UDP-glucose + alpha-D-Galactose 1-phosphate <=> D-Glucose 1-phosphate + UDP-alpha-D-galactose (R00955, EC 2.7.7.12). Catalysed by UDPglucose--hexose-1-phosphate uridylyltransferase: galT (SGBXF1_01231).
4) UDP-alpha-D-galactose <=> UDP-glucose. UDP-glucose <=> UDP-alpha-D-galactose (R00291, EC 5.1.3.2). Catalysed by UDP-glucose 4-epimerase: galE_1 (SGBXF1_01082), galE_2 (SGBXF1_01168), galE_3 (SGBXF1_01567).

Und-P-alpha-L-Ara4N biosynthesis, UDP-Glc => UDP-L-Ara4FN => Und-P-alpha-L-Ara4N (module M00761, complete in this genome)
1) UDP-glucose <=> UDP-glucuronate. UDP-glucose + H2O + 2 NAD+ <=> UDP-glucuronate + 2 NADH + 2 H+ (R00286, EC 1.1.1.22). Catalysed by UDPglucose 6-dehydrogenase: tuaD (SGBXF1_02749).
2) UDP-glucuronate <=> UDP-L-Ara4O. Reaction R07658.
3) UDP-L-Ara4O <=> UDP-L-Ara4N. UDP-L-Ara4O + L-Glutamate <=> UDP-L-Ara4N + 2-Oxoglutarate (R07659, EC 2.6.1.87). Catalysed by UDP-4-amino-4-deoxy-L-arabinose-oxoglutarate aminotransferase: arnB (SGBXF1_02175).
4) UDP-L-Ara4N <=> UDP-L-Ara4FN. Reaction R07660.
5) UDP-L-Ara4FN <=> Undecaprenyl phosphate alpha-L-Ara4FN. UDP-L-Ara4FN + di-trans,poly-cis-Undecaprenyl phosphate <=> Undecaprenyl phosphate alpha-L-Ara4FN + UDP (R07661, EC 2.4.2.53). Catalysed by undecaprenyl-phosphate 4-deoxy-4-formamido-L-arabinose transferase: arnC_1 (SGBXF1_02176).
6) Undecaprenyl phosphate alpha-L-Ara4FN <=> Undecaprenyl phosphate alpha-L-Ara4N. Undecaprenyl phosphate alpha-L-Ara4FN + H2O <=> Undecaprenyl phosphate alpha-L-Ara4N + Formate (R07662, EC 3.5.1.-). Catalysed by undecaprenyl phosphate-alpha-L-ara4FN deformylase: arnD (SGBXF1_02178).

Dissimilatory nitrate reduction, nitrate => ammonia (module M00530, complete in this genome)
1) Nitrate <=> Nitrite. Nitrite + Acceptor + H2O <=> Nitrate + Reduced acceptor (R00798, EC 1.7.99.-). Catalysed by nitrate reductase / nitrite oxidoreductase, alpha subunit: narG (SGBXF1_02924); nitrate reductase / nitrite oxidoreductase, beta subunit: narH (SGBXF1_02923); nitrate reductase gamma subunit: narI (SGBXF1_02921); nitrate reductase (cytochrome): napA (SGBXF1_03561); nitrate reductase (cytochrome), electron transfer subunit: napB (SGBXF1_03560). Alternatively: Nitrate + Hydroquinone <=> Nitrite + Quinone + H2O (R09497, EC 1.7.5.1). Catalysed by nitrate reductase / nitrite oxidoreductase, alpha subunit: narG; nitrate reductase / nitrite oxidoreductase, beta subunit: narH; nitrate reductase gamma subunit: narI. Alternatively: 2 Ferrocytochrome + Nitrate <=> 2 Ferricytochrome + Nitrite + H2O (R03071, EC 1.9.6.1). Catalysed by nitrate reductase (cytochrome): napA.
2) Nitrite <=> Ammonia. Ammonia + 3 NAD+ + 2 H2O <=> Nitrite + 3 NADH + 3 H+ (R00787, EC 1.7.1.15). Catalysed by nitrite reductase (NADH) large subunit: nasD (SGBXF1_04535); nitrite reductase (NADH) small subunit: nirD (SGBXF1_04536).

Catechol ortho-cleavage, catechol => 3-oxoadipate (module M00568, complete in this genome)
1) Catechol <=> cis,cis-Muconate. Catechol + Oxygen <=> cis,cis-Muconate (R00817, EC 1.13.11.1). Catalysed by catechol 1,2-dioxygenase: catA (SGBXF1_03048).
2) cis,cis-Muconate <=> (S)-5-Oxo-2,5-dihydrofuran-2-acetate (R06989, EC 5.5.1.1). Catalysed by muconate cycloisomerase: catB (SGBXF1_03046).
3) (S)-5-Oxo-2,5-dihydrofuran-2-acetate <=> 2-Oxo-2,3-dihydrofuran-5-acetate (R06990, EC 5.3.3.4). Catalysed by muconolactone D-isomerase: catC (SGBXF1_03047).
4) 2-Oxo-2,3-dihydrofuran-5-acetate <=> 3-Oxoadipate. 2-Oxo-2,3-dihydrofuran-5-acetate + H2O <=> 3-Oxoadipate (R02991, EC 3.1.1.24). Catalysed by 3-oxoadipate enol-lactonase: catD (SGBXF1_03045).

Leucine biosynthesis, 2-oxoisovalerate => 2-oxoisocaproate (module M00432, complete in this genome)
1) 3-Methyl-2-oxobutanoic acid + Acetyl-CoA <=> alpha-Isopropylmalate. alpha-Isopropylmalate + CoA <=> Acetyl-CoA + 3-Methyl-2-oxobutanoic acid + H2O (R01213, EC 2.3.3.13). Catalysed by 2-isopropylmalate synthase: leuA_1 (SGBXF1_00678), leuA_2 (SGBXF1_01889).
2) alpha-Isopropylmalate => (2R,3S)-3-Isopropylmalate. alpha-Isopropylmalate <=> 2-Isopropylmaleate + H2O (R03968, EC 4.2.1.33). Catalysed by 3-isopropylmalate/(R)-2-methylmalate dehydratase large subunit: leuC1 (SGBXF1_00676); 3-isopropylmalate/(R)-2-methylmalate dehydratase small subunit: leuD1 (SGBXF1_00675). Then: (2R,3S)-3-Isopropylmalate <=> 2-Isopropylmaleate + H2O (R04001, EC 4.2.1.33). Catalysed by 3-isopropylmalate/(R)-2-methylmalate dehydratase large subunit: leuC1; 3-isopropylmalate/(R)-2-methylmalate dehydratase small subunit: leuD1.
3) (2R,3S)-3-Isopropylmalate <=> 4-Methyl-2-oxopentanoate. (2R,3S)-3-Isopropylmalate + NAD+ <=> (2S)-2-Isopropyl-3-oxosuccinate + NADH + H+ (R04426, EC 1.1.1.85). Catalysed by 3-isopropylmalate dehydrogenase: leuB (SGBXF1_00677). Then: 4-Methyl-2-oxopentanoate + CO2 <=> (2S)-2-Isopropyl-3-oxosuccinate (R01652). Non-enzymatic.

Pyruvate oxidation, pyruvate => acetyl-CoA (module M00307, complete in this genome)
1) Pyruvate + Thiamin diphosphate => 2-(alpha-Hydroxyethyl)thiamine diphosphate. Pyruvate + Thiamin diphosphate <=> 2-(alpha-Hydroxyethyl)thiamine diphosphate + CO2 (R00014, EC 1.2.4.1, 2.2.1.6). Catalysed by pyruvate dehydrogenase E1 component: aceE (SGBXF1_04109); acetolactate synthase I/II/III large subunit: ilvB_1, ilvI, ilvB_2, alsS, budB, ilvB_3, ilvG; acetolactate synthase I/III small subunit: ilvN, ilvH; acetolactate synthase II small subunit: ilvM.
2) 2-(alpha-Hydroxyethyl)thiamine diphosphate + Enzyme N6-(lipoyl)lysine <=> [Dihydrolipoyllysine-residue acetyltransferase] S-acetyldihydrolipoyllysine + Thiamin diphosphate (R03270, EC 1.2.4.1). Catalysed by pyruvate dehydrogenase E1 component: aceE.
3) [Dihydrolipoyllysine-residue acetyltransferase] S-acetyldihydrolipoyllysine => Acetyl-CoA + Enzyme N6-(dihydrolipoyl)lysine. Acetyl-CoA + Enzyme N6-(dihydrolipoyl)lysine <=> CoA + [Dihydrolipoyllysine-residue acetyltransferase] S-acetyldihydrolipoyllysine (R02569, EC 2.3.1.12). Catalysed by pyruvate dehydrogenase E2 component (dihydrolipoyllysine-residue acetyltransferase): aceF (SGBXF1_04108).
* Alternative to steps 1-3: Pyruvate <=> Acetyl-CoA. Pyruvate + CoA + NAD+ <=> Acetyl-CoA + CO2 + NADH + H+ (R00209, EC 1.2.1.104). Catalysed by pyruvate dehydrogenase E1 component: aceE; dihydrolipoyl dehydrogenase: lpdA, lpd; pyruvate dehydrogenase E2 component (dihydrolipoyllysine-residue acetyltransferase): aceF. Alternatively: 2 Reduced ferredoxin + Acetyl-CoA + CO2 + 2 H+ <=> 2 Oxidized ferredoxin + Pyruvate + CoA (R01196, EC 1.2.7.1). Catalysed by pyruvate-ferredoxin/flavodoxin oxidoreductase: nifJ (SGBXF1_02637). Alternatively: Pyruvate + CoA + Oxidized flavodoxin <=> Acetyl-CoA + CO2 + Reduced flavodoxin (R10866, EC 1.2.8.1). Catalysed by pyruvate-ferredoxin/flavodoxin oxidoreductase: nifJ.
4) Enzyme N6-(dihydrolipoyl)lysine <=> Enzyme N6-(lipoyl)lysine. Reaction R07618 (lpdA, lpd), as in step 6 of module M00009.

Pyrrolnitrin biosynthesis, tryptophan => pyrrolnitrin (module M00790, complete in this genome)
1) L-Tryptophan <=> 7-Chloro-L-tryptophan. L-Tryptophan + FADH2 + Cl- + Oxygen + H+ <=> 7-Chloro-L-tryptophan + FAD + 2 H2O (R09570, EC 1.14.19.9). Catalysed by tryptophan 7-halogenase: prnA (SGBXF1_00333).
2) 7-Chloro-L-tryptophan <=> Monodechloroaminopyrrolnitrin. 7-Chloro-L-tryptophan + Oxygen <=> Monodechloroaminopyrrolnitrin + CO2 + 2 H2O (R11105). Catalysed by monodechloroaminopyrrolnitrin synthase: prnB (SGBXF1_00334).
3) Monodechloroaminopyrrolnitrin <=> Aminopyrrolnitrin. Monodechloroaminopyrrolnitrin + FADH2 + Cl- + Oxygen + H+ <=> Aminopyrrolnitrin + FAD + 2 H2O (R11106, EC 1.14.19.-). Catalysed by tetracycline 7-halogenase / FADH2 O2-dependent halogenase: soxA (SGBXF1_00335).
4) Aminopyrrolnitrin <=> Pyrrolnitrin. Aminopyrrolnitrin + 2 NADPH + 2 Oxygen + 2 H+ <=> Pyrrolnitrin + 2 NADP+ + 2 H2O (R11107, EC 1.14.13.-). Catalysed by aminopyrrolnitrin oxygenase: prnD (SGBXF1_00336).

dTDP-L-Rha biosynthesis, Glc-1P => dTDP-L-Rha (module M00793, complete in this genome)
1) D-Glucose 1-phosphate <=> dTDP-glucose. dTTP + D-Glucose 1-phosphate <=> Diphosphate + dTDP-glucose (R02328, EC 2.7.7.24). Catalysed by glucose-1-phosphate thymidylyltransferase: rmlA2_1 (SGBXF1_00177), rmlA2_2 (SGBXF1_01569).
2) dTDP-glucose <=> dTDP-4-oxo-6-deoxy-D-glucose. dTDP-glucose <=> dTDP-4-oxo-6-deoxy-D-glucose + H2O (R06513, EC 4.2.1.46). Catalysed by dTDP-glucose 4,6-dehydratase: rffG_1 (SGBXF1_00176), rffG_2 (SGBXF1_01568).
3) dTDP-4-oxo-6-deoxy-D-glucose <=> dTDP-4-dehydro-beta-L-rhamnose (R06514, EC 5.1.3.13). Catalysed by dTDP-4-dehydrorhamnose 3,5-epimerase: rmlC (SGBXF1_01570), rfbC (SGBXF1_01573).
4) dTDP-4-dehydro-beta-L-rhamnose <=> dTDP-L-rhamnose. dTDP-L-rhamnose + NADP+ <=> dTDP-4-dehydro-beta-L-rhamnose + NADPH + H+ (R02777, EC 1.1.1.133). Catalysed by dTDP-4-dehydrorhamnose reductase: rmlD_1 (SGBXF1_01571), rmlD_2 (SGBXF1_01574).

Glycogen biosynthesis, glucose-1P => glycogen/starch (module M00854, complete in this genome)
1) D-Glucose 1-phosphate <=> UDP-glucose. UTP + D-Glucose 1-phosphate <=> Diphosphate + UDP-glucose (R00289, EC 2.7.7.9). Catalysed by UTP--glucose-1-phosphate uridylyltransferase: galU_1 (SGBXF1_01547), galF (SGBXF1_01548), galU_2 (SGBXF1_02750).
2) UDP-glucose <=> Amylose. Reaction R00292.
3) From the substrate of step 1: D-Glucose 1-phosphate <=> ADP-glucose. ATP + D-Glucose 1-phosphate <=> Diphosphate + ADP-glucose (R00948, EC 2.7.7.27). Catalysed by glucose-1-phosphate adenylyltransferase: glgC (SGBXF1_04581).
4) ADP-glucose <=> Amylose. ADP-glucose + Amylose <=> ADP + Amylose (R02421, EC 2.4.1.21). Catalysed by starch synthase: glgA (SGBXF1_04580).
5) Amylose <=> Starch (R02110, EC 2.4.1.18). Catalysed by 1,4-alpha-glucan branching enzyme: glgB (SGBXF1_04583).

Lipoic acid biosynthesis, plants and bacteria, octanoyl-ACP => dihydrolipoyl-E2/H (module M00881, complete in this genome)
1) Octanoyl-[acp] <=> [Lipoyl-carrier protein E2]-N6-octanoyl-L-lysine. Octanoyl-[acp] + Lipoyl-carrier protein E2 <=> [Lipoyl-carrier protein E2]-N6-octanoyl-L-lysine + Acyl-carrier protein (R12427, EC 2.3.1.181). Catalysed by lipoyl(octanoyl) transferase: lipB (SGBXF1_01123).
2) [Lipoyl-carrier protein E2]-N6-octanoyl-L-lysine <=> Enzyme N6-(dihydrolipoyl)lysine. [Lipoyl-carrier protein E2]-N6-octanoyl-L-lysine + [Fe-S] cluster scaffold protein carrying a [4Fe-4S]2+ cluster + 2 S-Adenosyl-L-methionine + 2 Reduced [2Fe-2S] ferredoxin + 8 H+ <=> Enzyme N6-(dihydrolipoyl)lysine + [Fe-S] cluster scaffold protein + 2 Hydrogen sulfide + 4 Fe2+ + 2 L-Methionine + 2 5'-Deoxyadenosine + 2 Oxidized [2Fe-2S] ferredoxin (R12423, EC 2.8.1.8). Catalysed by lipoyl synthase: lipA (SGBXF1_01121).
3) From the substrate of step 1: Octanoyl-[acp] <=> [Glycine cleavage system H]-N6-octanoyl-L-lysine. Octanoyl-[acp] + Glycine cleavage system H <=> [Glycine cleavage system H]-N6-octanoyl-L-lysine + Acyl-carrier protein (R12428, EC 2.3.1.181). Catalysed by lipoyl(octanoyl) transferase: lipB.
4) [Glycine cleavage system H]-N6-octanoyl-L-lysine <=> Dihydrolipoylprotein. [Glycine cleavage system H]-N6-octanoyl-L-lysine + [Fe-S] cluster scaffold protein carrying a [4Fe-4S]2+ cluster + 2 S-Adenosyl-L-methionine + 2 Reduced [2Fe-2S] ferredoxin + 8 H+ <=> Dihydrolipoylprotein + [Fe-S] cluster scaffold protein + 2 Hydrogen sulfide + 4 Fe2+ + 2 L-Methionine + 2 5'-Deoxyadenosine + 2 Oxidized [2Fe-2S] ferredoxin (R12424, EC 2.8.1.8). Catalysed by lipoyl synthase: lipA.

Thiamine salvage pathway, HMP/HET => TMP (module M00899, complete in this genome)
1) 5-(2-Hydroxyethyl)-4-methylthiazole <=> 4-Methyl-5-(2-phosphooxyethyl)thiazole. ATP + 5-(2-Hydroxyethyl)-4-methylthiazole <=> ADP + 4-Methyl-5-(2-phosphooxyethyl)thiazole (R04448, EC 2.7.1.50). Catalysed by hydroxyethylthiazole kinase: thiM (SGBXF1_03645).
2) New starting compound: 4-Amino-5-hydroxymethyl-2-methylpyrimidine <=> 4-Amino-2-methyl-5-(phosphooxymethyl)pyrimidine. ATP + 4-Amino-5-hydroxymethyl-2-methylpyrimidine <=> ADP + 4-Amino-2-methyl-5-(phosphooxymethyl)pyrimidine (R03471, EC 2.7.1.49). Catalysed by hydroxymethylpyrimidine/phosphomethylpyrimidine kinase: thiD.
3) 4-Amino-2-methyl-5-(phosphooxymethyl)pyrimidine <=> 4-Amino-5-hydroxymethyl-2-methylpyrimidine diphosphate. Reaction R04509 (thiD), as in step 7 of module M00127.
4) 4-Amino-5-hydroxymethyl-2-methylpyrimidine diphosphate + 4-Methyl-5-(2-phosphooxyethyl)thiazole <=> Thiamin monophosphate. 4-Amino-5-hydroxymethyl-2-methylpyrimidine diphosphate + 4-Methyl-5-(2-phosphooxyethyl)thiazole <=> Diphosphate + Thiamin monophosphate (R03223, EC 2.5.1.3). Catalysed by thiamine-phosphate pyrophosphorylase: thiE.

Serine biosynthesis, glycerate-3P => serine (module M00020, complete in this genome)
1) 3-Phospho-D-glycerate <=> 3-Phosphonooxypyruvate. 3-Phospho-D-glycerate + NAD+ <=> 3-Phosphonooxypyruvate + NADH + H+ (R01513, EC 1.1.1.95). Catalysed by D-3-phosphoglycerate dehydrogenase / 2-oxoglutarate reductase: serA (SGBXF1_04023).
2) 3-Phosphonooxypyruvate <=> O-Phospho-L-serine. O-Phospho-L-serine + 2-Oxoglutarate <=> 3-Phosphonooxypyruvate + L-Glutamate (R04173, EC 2.6.1.52). Catalysed by phosphoserine aminotransferase: serC.
3) O-Phospho-L-serine <=> L-Serine. O-Phospho-L-serine + H2O <=> L-Serine + Orthophosphate (R00582, EC 3.1.3.3). Catalysed by phosphoserine phosphatase: serB_1 (SGBXF1_00604).

Tryptophan biosynthesis, chorismate => tryptophan (module M00023, complete in this genome)
1) Chorismate <=> Anthranilate. Chorismate + Ammonia <=> Anthranilate + Pyruvate + H2O (R00985, EC 4.1.3.27). Catalysed by anthranilate synthase component I: trpE (SGBXF1_02716); anthranilate synthase component II: trpG (SGBXF1_02717). Alternatively: Chorismate + L-Glutamine <=> Anthranilate + Pyruvate + L-Glutamate (R00986, EC 4.1.3.27). Catalysed by anthranilate synthase component I: trpE; anthranilate synthase component II: trpG.
2) Anthranilate <=> N-(5-Phospho-D-ribosyl)anthranilate. Reaction R01073.
3) N-(5-Phospho-D-ribosyl)anthranilate <=> 1-(2-Carboxyphenylamino)-1-deoxy-D-ribulose 5-phosphate. Reaction R03509.
4) 1-(2-Carboxyphenylamino)-1-deoxy-D-ribulose 5-phosphate <=> Indoleglycerol phosphate. Reaction R03508.
5) Indoleglycerol phosphate <=> L-Tryptophan. L-Serine + Indoleglycerol phosphate <=> L-Tryptophan + D-Glyceraldehyde 3-phosphate + H2O (R02722, EC 4.2.1.20). Catalysed by tryptophan synthase alpha chain: trpA (SGBXF1_02721).

Phenylalanine biosynthesis, chorismate => phenylpyruvate => phenylalanine (module M00024, complete in this genome)
1) Chorismate <=> Prephenate (R01715, EC 5.4.99.5). Catalysed by chorismate mutase / prephenate dehydratase: pheA (SGBXF1_00800); chorismate mutase / prephenate dehydrogenase: tyrA (SGBXF1_00799).
2) Prephenate <=> Phenylpyruvate. Prephenate <=> Phenylpyruvate + H2O + CO2 (R01373, EC 4.2.1.51, 4.2.1.91). Catalysed by cyclohexadienyl dehydratase: pheC (SGBXF1_04394); chorismate mutase / prephenate dehydratase: pheA.
3) Phenylpyruvate <=> L-Phenylalanine. L-Phenylalanine + 2-Oxoglutarate <=> Phenylpyruvate + L-Glutamate (R00694, EC 2.6.1.1, 2.6.1.57, 2.6.1.9). Catalysed by aspartate aminotransferase: aspC (SGBXF1_01694); histidinol-phosphate aminotransferase: hisC; aromatic-amino-acid transaminase: tyrB_1, tyrB_2.

Tyrosine biosynthesis, chorismate => HPP => tyrosine (module M00025, complete in this genome)
1) Chorismate <=> Prephenate. Reaction R01715 (pheA, tyrA), as in step 1 of module M00024.
2) Prephenate <=> 3-(4-Hydroxyphenyl)pyruvate. Prephenate + NAD+ <=> 3-(4-Hydroxyphenyl)pyruvate + CO2 + NADH + H+ (R01728, EC 1.3.1.12). Catalysed by chorismate mutase / prephenate dehydrogenase: tyrA.
